KBase model GCF_001187785.1: Glycerophospholipid metabolism
Organism: Wenzhouxiangella marina
58 reactions and 14 genes.
The model file names no subsystems; reactions are grouped by the subsystem or pathway that their identifiers have in BiGG, VMH, KEGG or MetaCyc, so a group may be only a fragment of its pathway.

- ATP + 1,2-Diacyl-sn-glycerol ditetradec-7-enoyl ⇌ ADP + 1,2-ditetradec-7-enoyl-sn-glycerol 3-phosphate in the cytosol. diacylglycerol kinase (n-C14:1) (EC 2.7.1.107), encoded by WM2015_RS04820.
- CTP + 1,2-ditetradec-7-enoyl-sn-glycerol 3-phosphate ⇌ PPi + H+ + CDP-1,2-ditetradec-7-enoylglycerol in the cytosol. CDP-diacylglycerol synthetase (n-C14:1) (EC 2.7.7.41), encoded by WM2015_RS02185.
- Glycerol-3-phosphate + CDP-1,2-ditetradec-7-enoylglycerol ⇌ CMP + Phosphatidylglycerophosphate ditetradec-7-enoyl in the cytosol. Phosphatidylglycerol synthase (n-C14:1) (EC 2.7.8.5), encoded by WM2015_RS14825 and WM2015_RS09230 and WM2015_RS12470.
- H2O + Phosphatidylglycerophosphate ditetradec-7-enoyl → Phosphate + H+ + Phosphatidylglycerol ditetradec-7-enoyl in the cytosol. phosphatidylglycerol phosphate phosphatase (n-C14:1) (EC 3.1.3.27), encoded by WM2015_RS11300.
- L-Serine + CDP-1,2-ditetradec-7-enoylglycerol → CMP + 2 H+ + phosphatidylserine ditetradec-7-enoyl in the cytosol. Phosphatidylserine syntase (n-C14:1) (EC 2.7.8.8), encoded by WM2015_RS02235.
- 2 H+ + phosphatidylserine ditetradec-7-enoyl ⇌ CO2 + phosphatidylethanolamine ditetradec-7-enoyl in the cytosol. Phosphatidylserine decarboxylase (n-C14:1) (EC 4.1.1.65), encoded by WM2015_RS11260.
- NADP + Glycerol-3-phosphate ⇌ NADPH + H+ + Glycerone-phosphate in the cytosol. sn-Glycerol-3-phosphate:NADP+ 2-oxidoreductase (EC 1.1.1.94), encoded by WM2015_RS08115.
- NAD + Glycerol-3-phosphate ⇌ NADH + H+ + Glycerone-phosphate in the cytosol. sn-Glycerol-3-phosphate:NAD+ 2-oxidoreductase (EC 1.1.1.8, 1.1.1.94), encoded by WM2015_RS08115.
- H+ + Glycerol-3-phosphate + Octadecanoyl-ACP → ACP + 1-octadecanoyl-sn-glycerol 3-phosphate in the cytosol. glycerol-3-phosphate acyltransferase (C18:0) (EC 2.3.1.15), encoded by WM2015_RS00770 or (WM2015_RS14210 and WM2015_RS07945).
- 2 H+ + Octadecanoyl-ACP + 1-octadecanoyl-sn-glycerol 3-phosphate → ACP + 1,2-dioctadecanoyl-sn-glycerol 3-phosphate in the cytosol. 1-octadecanoyl-sn-glycerol 3-phosphate O-acyltransferase (n-C18:0) (EC 2.3.1.51), encoded by WM2015_RS07265 and WM2015_RS03305.
- CTP + 1,2-dioctadecanoyl-sn-glycerol 3-phosphate ⇌ PPi + H+ + CDP-1,2-dioctadecanoylglycerol in the cytosol. CDP-diacylglycerol synthetase (n-C18:0) (EC 2.7.7.41), encoded by WM2015_RS02185.
- L-Serine + CDP-1,2-dioctadecanoylglycerol → CMP + 2 H+ + phosphatidylserine dioctadecanoyl in the cytosol. Phosphatidylserine syntase (n-C18:0) (EC 2.7.8.8), encoded by WM2015_RS02235.
- 2 H+ + phosphatidylserine dioctadecanoyl ⇌ CO2 + phosphatidylethanolamine dioctadecanoyl in the cytosol. Phosphatidylserine decarboxylase (n-C18:0) (EC 4.1.1.65), encoded by WM2015_RS11260.
- Glycerol-3-phosphate + CDP-1,2-dioctadecanoylglycerol ⇌ CMP + Phosphatidylglycerophosphate dioctadecanoyl in the cytosol. Phosphatidylglycerol synthase (n-C18:0) (EC 2.7.8.5), encoded by WM2015_RS14825 and WM2015_RS09230 and WM2015_RS12470.
- H2O + Phosphatidylglycerophosphate dioctadecanoyl → Phosphate + H+ + Phosphatidylglycerol dioctadecanoyl in the cytosol. phosphatidylglycerol phosphate phosphatase (n-C18:0) (EC 3.1.3.27), encoded by WM2015_RS11300.
- ATP + 1,2-Diacyl-sn-glycerol dioctadecanoyl ⇌ ADP + 1,2-dioctadecanoyl-sn-glycerol 3-phosphate in the cytosol. diacylglycerol kinase (n-C18:0) (EC 2.7.1.107), encoded by WM2015_RS04820.
- ATP + 1,2-Diacyl-sn-glycerol dioctadec-11-enoyl ⇌ ADP + 1,2-dioctadec-11-enoyl-sn-glycerol 3-phosphate in the cytosol. diacylglycerol kinase (n-C18:1) (EC 2.7.1.107), encoded by WM2015_RS04820.
- CTP + 1,2-dioctadec-11-enoyl-sn-glycerol 3-phosphate ⇌ PPi + H+ + CDP-1,2-dioctadec-11-enoylglycerol in the cytosol. CDP-diacylglycerol synthetase (n-C18:1) (EC 2.7.7.41), encoded by WM2015_RS02185.
- Glycerol-3-phosphate + CDP-1,2-dioctadec-11-enoylglycerol ⇌ CMP + Phosphatidylglycerophosphate dioctadec-11-enoyl in the cytosol. Phosphatidylglycerol synthase (n-C18:1) (EC 2.7.8.5), encoded by WM2015_RS14825 and WM2015_RS09230 and WM2015_RS12470.
- H2O + Phosphatidylglycerophosphate dioctadec-11-enoyl → Phosphate + H+ + Phosphatidylglycerol dioctadec-11-enoyl in the cytosol. phosphatidylglycerol phosphate phosphatase (n-C18:1) (EC 3.1.3.27), encoded by WM2015_RS11300.
- L-Serine + CDP-1,2-dioctadec-11-enoylglycerol → CMP + 2 H+ + phosphatidylserine dioctadec-11-enoyl in the cytosol. Phosphatidylserine syntase (n-C18:1) (EC 2.7.8.8), encoded by WM2015_RS02235.
- 2 H+ + phosphatidylserine dioctadec-11-enoyl ⇌ CO2 + phosphatidylethanolamine dioctadec-11-enoyl in the cytosol. Phosphatidylserine decarboxylase (n-C18:1) (EC 4.1.1.65), encoded by WM2015_RS11260.
- ATP + 1,2-Diacyl-sn-glycerol dihexadecanoyl ⇌ ADP + 1,2-dihexadecanoyl-sn-glycerol 3-phosphate in the cytosol. diacylglycerol kinase (n-C16:0) (EC 2.7.1.107), encoded by WM2015_RS04820.
- CTP + 1,2-dihexadecanoyl-sn-glycerol 3-phosphate ⇌ PPi + H+ + CDP-1,2-dihexadecanoylglycerol in the cytosol. CDP-diacylglycerol synthetase (n-C16:0) (EC 2.7.7.41), encoded by WM2015_RS02185.
- Glycerol-3-phosphate + CDP-1,2-dihexadecanoylglycerol ⇌ CMP + Phosphatidylglycerophosphate dihexadecanoyl in the cytosol. Phosphatidylglycerol synthase (n-C16:0) (EC 2.7.8.5), encoded by WM2015_RS14825 and WM2015_RS09230 and WM2015_RS12470.
- H2O + Phosphatidylglycerophosphate dihexadecanoyl → Phosphate + H+ + Phosphatidylglycerol dihexadecanoyl in the cytosol. phosphatidylglycerol phosphate phosphatase (n-C16:0) (EC 3.1.3.27), encoded by WM2015_RS11300.
- L-Serine + CDP-1,2-dihexadecanoylglycerol → CMP + 2 H+ + phosphatidylserine dihexadecanoyl in the cytosol. Phosphatidylserine syntase (n-C16:0) (EC 2.7.8.8), encoded by WM2015_RS02235.
- 2 H+ + phosphatidylserine dihexadecanoyl ⇌ CO2 + phosphatidylethanolamine dihexadecanoyl in the cytosol. Phosphatidylserine decarboxylase (n-C16:0) (EC 4.1.1.65), encoded by WM2015_RS11260.
- Glycerol-3-phosphate + Dodecanoyl-ACP → ACP + 1-dodecanoyl-sn-glycerol 3-phosphate in the cytosol. glycerol-3-phosphate acyltransferase (C12:0) (EC 2.3.1.15), encoded by WM2015_RS00770 or (WM2015_RS14210 and WM2015_RS07945).
- H+ + Dodecanoyl-ACP + 1-dodecanoyl-sn-glycerol 3-phosphate → ACP + 1,2-didodecanoyl-sn-glycerol 3-phosphate in the cytosol. 1-tetradecanoyl-sn-glycerol 3-phosphate O-acyltransferase (n-C12:0) (EC 2.3.1.51), encoded by WM2015_RS07265 and WM2015_RS03305.
- CTP + 1,2-didodecanoyl-sn-glycerol 3-phosphate ⇌ PPi + H+ + CDP-1,2-didodecanoylglycerol in the cytosol. CDP-diacylglycerol synthetase (n-C12:0) (EC 2.7.7.41), encoded by WM2015_RS02185.
- L-Serine + CDP-1,2-didodecanoylglycerol → CMP + 2 H+ + phosphatidylserine didodecanoyl in the cytosol. Phosphatidylserine syntase (n-C12:0) (EC 2.7.8.8), encoded by WM2015_RS02235.
- 2 H+ + phosphatidylserine didodecanoyl ⇌ CO2 + phosphatidylethanolamine didodecanoyl in the cytosol. Phosphatidylserine decarboxylase (n-C12:0) (EC 4.1.1.65), encoded by WM2015_RS11260.
- Glycerol-3-phosphate + CDP-1,2-didodecanoylglycerol ⇌ CMP + Phosphatidylglycerophosphate didodecanoyl in the cytosol. Phosphatidylglycerol synthase (n-C12:0) (EC 2.7.8.5), encoded by WM2015_RS14825 and WM2015_RS09230 and WM2015_RS12470.
- H2O + Phosphatidylglycerophosphate didodecanoyl → Phosphate + H+ + Phosphatidylglycerol didodecanoyl in the cytosol. phosphatidylglycerol phosphate phosphatase (n-C14:0) (EC 3.1.3.27), encoded by WM2015_RS11300.
- ATP + 1,2-Diacyl-sn-glycerol didodecanoyl ⇌ ADP + 1,2-didodecanoyl-sn-glycerol 3-phosphate in the cytosol. diacylglycerol kinase (n-C12:0) (EC 2.7.1.107), encoded by WM2015_RS04820.
- Glycerol-3-phosphate + Myristoyl-ACP → ACP + 1-tetradecanoyl-sn-glycerol 3-phosphate in the cytosol. glycerol-3-phosphate acyltransferase (C14:0) (EC 2.3.1.15), encoded by WM2015_RS00770 or (WM2015_RS14210 and WM2015_RS07945).
- H+ + Myristoyl-ACP + 1-tetradecanoyl-sn-glycerol 3-phosphate → ACP + 1,2-ditetradecanoyl-sn-glycerol 3-phosphate in the cytosol. 1-tetradecanoyl-sn-glycerol 3-phosphate O-acyltransferase (n-C14:0) (EC 2.3.1.51), encoded by WM2015_RS07265 and WM2015_RS03305.
- CTP + 1,2-ditetradecanoyl-sn-glycerol 3-phosphate ⇌ PPi + H+ + CDP-1,2-ditetradecanoylglycerol in the cytosol. CDP-diacylglycerol synthetase (n-C14:0) (EC 2.7.7.41), encoded by WM2015_RS02185.
- L-Serine + CDP-1,2-ditetradecanoylglycerol → CMP + 2 H+ + phosphatidylserine ditetradecanoyl in the cytosol. Phosphatidylserine syntase (n-C14:0) (EC 2.7.8.8), encoded by WM2015_RS02235.
- 2 H+ + phosphatidylserine ditetradecanoyl ⇌ CO2 + phosphatidylethanolamine ditetradecanoyl in the cytosol. Phosphatidylserine decarboxylase (n-C14:0) (EC 4.1.1.65), encoded by WM2015_RS11260.
- Glycerol-3-phosphate + CDP-1,2-ditetradecanoylglycerol ⇌ CMP + Phosphatidylglycerophosphate ditetradecanoyl in the cytosol. Phosphatidylglycerol synthase (n-C14:0) (EC 2.7.8.5), encoded by WM2015_RS14825 and WM2015_RS09230 and WM2015_RS12470.
- H2O + Phosphatidylglycerophosphate ditetradecanoyl → Phosphate + H+ + Phosphatidylglycerol ditetradecanoyl in the cytosol. phosphatidylglycerol phosphate phosphatase (n-C14:0) (EC 3.1.3.27), encoded by WM2015_RS11300.
- ATP + 1,2-Diacyl-sn-glycerol ditetradecanoyl ⇌ ADP + 1,2-ditetradecanoyl-sn-glycerol 3-phosphate in the cytosol. diacylglycerol kinase (n-C14:0) (EC 2.7.1.107), encoded by WM2015_RS04820.
- 2 H+ + Glycerol-3-phosphate + Octadecenoyl-ACP → ACP + 1-octadec-11-enoyl-sn-glycerol 3-phosphate in the cytosol. glycerol-3-phosphate acyltransferase (C18:1) (EC 2.3.1.15), encoded by WM2015_RS00770 or (WM2015_RS14210 and WM2015_RS07945).
- H+ + Octadecenoyl-ACP + 1-octadec-11-enoyl-sn-glycerol 3-phosphate → ACP + 1,2-dioctadec-11-enoyl-sn-glycerol 3-phosphate in the cytosol. 1-octadec-7-enoyl-sn-glycerol 3-phosphate O-acyltransferase (n-C18:1) (EC 2.3.1.51), encoded by WM2015_RS07265 and WM2015_RS03305.
- 2 H+ + Glycerol-3-phosphate + Tetradecenoyl-ACP → ACP + 1-tetradec-7-enoyl-sn-glycerol 3-phosphate in the cytosol. glycerol-3-phosphate acyltransferase (C14:1) (EC 2.3.1.15), encoded by WM2015_RS00770 or (WM2015_RS14210 and WM2015_RS07945).
- H+ + Tetradecenoyl-ACP + 1-tetradec-7-enoyl-sn-glycerol 3-phosphate → ACP + 1,2-ditetradec-7-enoyl-sn-glycerol 3-phosphate in the cytosol. 1-tetradec-7-enoyl-sn-glycerol 3-phosphate O-acyltransferase (n-C14:1) (EC 2.3.1.51), encoded by WM2015_RS07265 and WM2015_RS03305.
- 2 H+ + Glycerol-3-phosphate + Hexadecenoyl-ACP → ACP + 1-hexadec-9-enoyl-sn-glycerol 3-phosphate in the cytosol. glycerol-3-phosphate acyltransferase (C16:1) (EC 2.3.1.15), encoded by WM2015_RS00770 or (WM2015_RS14210 and WM2015_RS07945).
- H+ + Hexadecenoyl-ACP + 1-hexadec-9-enoyl-sn-glycerol 3-phosphate → ACP + 1,2-dihexadec-9-enoyl-sn-glycerol 3-phosphate in the cytosol. 1-hexadec-7-enoyl-sn-glycerol 3-phosphate O-acyltransferase (n-C16:1) (EC 2.3.1.51), encoded by WM2015_RS07265 and WM2015_RS03305.
- CTP + 1,2-dihexadec-9-enoyl-sn-glycerol 3-phosphate ⇌ PPi + H+ + CDP-1,2-dihexadec-9-enoylglycerol in the cytosol. CDP-diacylglycerol synthetase (n-C16:1) (EC 2.7.7.41), encoded by WM2015_RS02185.
- L-Serine + CDP-1,2-dihexadec-9-enoylglycerol → CMP + 2 H+ + phosphatidylserine dihexadec-9-enoyl in the cytosol. Phosphatidylserine syntase (n-C16:1) (EC 2.7.8.8), encoded by WM2015_RS02235.
- 2 H+ + phosphatidylserine dihexadec-9-enoyl ⇌ CO2 + phosphatidylethanolamine dihexadec-9enoyl in the cytosol. Phosphatidylserine decarboxylase (n-C16:1) (EC 4.1.1.65), encoded by WM2015_RS11260.
- Glycerol-3-phosphate + CDP-1,2-dihexadec-9-enoylglycerol ⇌ CMP + Phosphatidylglycerophosphate dihexadec-9-enoyl in the cytosol. Phosphatidylglycerol synthase (n-C16:1) (EC 2.7.8.5), encoded by WM2015_RS14825 and WM2015_RS09230 and WM2015_RS12470.
- H2O + Phosphatidylglycerophosphate dihexadec-9-enoyl → Phosphate + H+ + Phosphatidylglycerol dihexadec-9-enoyl in the cytosol. phosphatidylglycerol phosphate phosphatase (n-C16:1) (EC 3.1.3.27), encoded by WM2015_RS11300.
- ATP + 1,2-Diacyl-sn-glycerol dihexadec-9-enoyl ⇌ ADP + 1,2-dihexadec-9-enoyl-sn-glycerol 3-phosphate in the cytosol. diacylglycerol kinase (n-C16:1) (EC 2.7.1.107), encoded by WM2015_RS04820.
- 2 H+ + Glycerol-3-phosphate + Palmitoyl-ACP → ACP + 1-hexadecanoyl-sn-glycerol 3-phosphate in the cytosol. glycerol-3-phosphate acyltransferase (C16:0) (EC 2.3.1.15), encoded by WM2015_RS00770 or (WM2015_RS14210 and WM2015_RS07945).
- H+ + Palmitoyl-ACP + 1-hexadecanoyl-sn-glycerol 3-phosphate → ACP + 1,2-dihexadecanoyl-sn-glycerol 3-phosphate in the cytosol. 1-hexadecanoyl-sn-glycerol 3-phosphate O-acyltransferase (n-C16:0) (EC 2.3.1.51), encoded by WM2015_RS07265 and WM2015_RS03305.

Genes: WM2015_RS07265, WM2015_RS03305, WM2015_RS04820, WM2015_RS02185, WM2015_RS02235, WM2015_RS11260, WM2015_RS11300, WM2015_RS08115, WM2015_RS00770, WM2015_RS14210, WM2015_RS07945, WM2015_RS14825, WM2015_RS09230, WM2015_RS12470